C5-BRANCHED DIBASIC ACID METABOLISM in an organism or community that the file does not name
Subsystem of model (LewisLabUCSD/iCHO3K), a genome-scale metabolic model of an organism or community that the file does not name. It holds 4 reactions and 3 genes.

reaction | equation | compartment | EC | gene rule | PMID
MECOALm: mesaconate--CoA ligase (ADP-forming), mitochondrial | Coenzyme A + ATP(4-) + Mesaconate;(E)-2-Methyl-2-butenedioic acid <=> ADP(3-) + hydrogenphosphate + Mesaconyl-CoA; (2E)-2-Methyl-2-butenedioyl-CoA | mitochondrion | - | 100751457 and 100761589 | -
ITCOALm: Itaconate--CoA ligase (ADP-forming), mitochondrial | Coenzyme A + ATP(4-) + Itaconate(2-); Methylenebutanedioate <=> ADP(3-) + hydrogenphosphate + Itaconyl-CoA(5-); 2-Methylidenebutanedioic acid | mitochondrion | 6.2.1.5 | 100751457 and 100761589 | -
ITCOAL1m: Itaconate--CoA ligase (GDP-forming), mitochondrial | Coenzyme A + GTP + Itaconate(2-); Methylenebutanedioate <=> hydrogenphosphate + GDP + Itaconyl-CoA(5-); 2-Methylidenebutanedioic acid | mitochondrion | 6.2.1.4 | 100751457 and 100752265 | -
MECOAS1m: mesaconate--CoA ligase (GDP-forming) | Coenzyme A + Mesaconate;(E)-2-Methyl-2-butenedioic acid + GTP <=> hydrogenphosphate + Mesaconyl-CoA; (2E)-2-Methyl-2-butenedioyl-CoA + GDP | mitochondrion | - | 100752265 and 100751457 | -

Genes: 100751457, 100761589, 100752265